Purine catabolism in Acinetobacter baumannii WC A 694
Subsystem of AGORA2 Acinetobacter baumannii WC A 694, a genome-scale metabolic model of Acinetobacter baumannii WC A 694, version 2.01. It holds 13 reactions and 13 genes.

reaction | equation | compartment | EC | gene rule | PMID
5AIZCDC: 5aizc decarboxylase | 5-amino-1-(5-phospho-D-ribosyl)imidazole-4-carboxylate + H+ -> 5-amino-1-(5-phospho-D-ribosyl)imidazole + CO2 | cytosol | 4.1.1.21 | (ACINWCA694_RS07995 and ACINWCA694_RS08000) or ACINWCA694_RS08000 or ACINWCA694_RS07995 | -
ADA: Adenosine Deaminase | Adenosine + H2O + H+ -> Inosine + Ammonium | cytosol | 3.5.4.4 | ACINWCA694_RS15270 or ACINWCA694_RS15715 | -
PUNP5: Purine-Nucleoside Phosphorylase (Inosine) | Inosine + phosphate <-> Hypoxanthine + alpha-D-Ribose 1-phosphate | cytosol | 2.4.2.1, 2.4.2.15 | ACINWCA694_RS12485 | -
PUNP6: Purine-Nucleoside Phosphorylase (Deoxyinosine) | Deoxyinosine + phosphate <-> 2-Deoxy-D-ribose 1-phosphate + Hypoxanthine | cytosol | 2.4.2.1, 2.4.2.4 | ACINWCA694_RS12485 | -
PUNP2: Purine-Nucleoside Phosphorylase (Deoxyadenosine) | 2-deoxyadenosine + phosphate <-> 2-Deoxy-D-ribose 1-phosphate + Adenine | cytosol | 2.4.2.1 | ACINWCA694_RS12485 | -
PUNP4: Purine-Nucleoside Phosphorylase (Deoxyguanosine) | Deoxyguanosine + phosphate <-> 2-Deoxy-D-ribose 1-phosphate + Guanine | cytosol | 2.4.2.1, 2.4.2.4 | ACINWCA694_RS12485 | -
GUAD: Guanine Deaminase | Guanine + H2O + H+ -> Ammonium + Xanthine | cytosol | 3.5.4.3 | ACINWCA694_RS07945 | -
XPPT: xanthine phosphoribosyltransferase | 5-Phospho-alpha-D-ribose 1-diphosphate + Xanthine -> Diphosphate + Xanthosine 5-phosphate | cytosol | 2.4.2.22, 2.4.2.8 | ACINWCA694_RS07935 or ACINWCA694_RS19915 | -
r0502: Xanthine:NAD+ Oxidoreductase | H2O + NAD+ + Xanthine -> H+ + NADH + Urate | cytosol | 1.17.1.4 | ACINWCA694_RS10360 and ACINWCA694_RS10365 and ACINWCA694_RS10360 | -
PUNP3: Purine-Nucleoside Phosphorylase (Guanosine) | Guanosine + phosphate <-> Guanine + alpha-D-Ribose 1-phosphate | cytosol | 2.4.2.1, 2.4.2.15 | ACINWCA694_RS12485 | -
ALLTAH: Allantoate amidinohydrolase | allantoate + H2O <-> (-)-Ureidoglycolate + Urea | cytosol | 3.5.3.4 | ACINWCA694_RS12210 | -
ALLTNR: (S)(+)-Allantoin racemase | Allantoin <-> (R)-Allantoin | cytosol | - | ACINWCA694_RS18570 | -
NTD11: 5-Nucleotidase (IMP) | H2O + IMP -> Inosine + phosphate | cytosol | 3.1.3.5, 3.1.3.99 | ACINWCA694_RS08800 | -